# Cardiolipin Biosynthesis CL(14:0/i-17:0/i-20:0/a-25:0) (SMP0203958)

Organism: Homo sapiens
Category: Metabolite Pathway / Metabolic

## Description
Cardiolipin (CL) is an important component of the inner mitochondrial membrane where it constitutes about 20% of the total lipid composition. It is essential for the optimal function of numerous enzymes that are involved in mitochondrial energy metabolism (Wikipedia). Cardiolipin biosynthesis occurs mainly in the mitochondria, but there also exists an alternative synthesis route for CDP-diacylglycerol that takes place in the endoplasmic reticulum. This second route may supplement this pathway. All membrane-localized enzymes are coloured dark green in the image. First, dihydroxyacetone phosphate (or glycerone phosphate) from glycolysis is used by the cytosolic enzyme glycerol-3-phosphate dehydrogenase [NAD(+)] to synthesize sn-glycerol 3-phosphate. Second, the mitochondrial outer membrane enzyme glycerol-3-phosphate acyltransferase esterifies an acyl-group to the sn-1 position of sn-glycerol 3-phosphate to form 1-acyl-sn-glycerol 3-phosphate (lysophosphatidic acid or LPA). Third, the enzyme 1-acyl-sn-glycerol-3-phosphate acyltransferase converts LPA into phosphatidic acid (PA or 1,2-diacyl-sn-glycerol 3-phosphate) by esterifying an acyl-group to the sn-2 position of the glycerol backbone. PA is then transferred to the inner mitochondrial membrane to continue cardiolipin synthesis. Fourth, magnesium-dependent phosphatidate cytidylyltransferase catalyzes the conversion of PA into CDP-diacylglycerol. Fifth, CDP-diacylglycerol--glycerol-3-phosphate 3-phosphatidyltransferase synthesizes phosphatidylglycerophosphate (PGP). Sixth, phosphatidylglycerophosphatase and protein-tyrosine phosphatase dephosphorylates PGP to form phosphatidylglycerol (PG). Last, cardiolipin synthase catalyzes the synthesis of cardiolipin by transferring a phosphatidyl group from a second CDP-diacylglycerol to PG. It requires a divalent metal cation cofactor.

## Proteins
Glycerol-3-phosphate dehydrogenase [NAD(+)], cytoplasmic (GPD1, P21695); 1-Acyl-sn-glycerol-3-phosphate acyltransferase epsilon (AGPAT5, Q9NUQ2); Phosphatidate cytidylyltransferase 2 (CDS2, O95674); CDP-diacylglycerol--glycerol-3-phosphate 3-phosphatidyltransferase, mitochondrial (PGS1, Q32NB8); Phosphatidylglycerophosphatase and protein-tyrosine phosphatase 1 (PTPMT1, Q8WUK0); Cardiolipin synthase (CRLS1, Q9UJA2); Glycerol-3-phosphate acyltransferase

## Genes in the diagram
GPAM

## Metabolites
CDP-DG(i-20:0/a-25:0); Coenzyme A; Cytidine monophosphate; Cytidine triphosphate; Dihydroxyacetone phosphate; Glycerol 3-phosphate; Hydrogen Ion; Isoheptadecanoyl-CoA; LysoPA(14:0/0:0); NAD; NADH; PA(14:0/i-17:0); PG(16:0/16:0); Phosphate; Pyrophosphate; Tetradecanoyl-CoA ; Water

## Reactions among these elements
1. Dihydroxyacetone phosphate + NADH => Glycerol 3-phosphate + NAD; catalysed by Glycerol-3-phosphate dehydrogenase [NAD(+)], cytoplasmic (GPD1)
2. Tetradecanoyl-CoA  + Glycerol 3-phosphate => Coenzyme A + LysoPA(14:0/0:0); catalysed by Glycerol-3-phosphate acyltransferase (GPAM), glycerol-3-phosphate acyltransferase

## References
PMID 16678169, PMID 21173190, PMID 22409430, PMID 18238778, PMID 16460752, PMID 24549054, PMID 7772607, PMID 14702039, PMID 17974005